# Biosynthesis of nucleotide sugars - Alicyclobacillus curvatus
KEGG pathway acur01250
Organism: Alicyclobacillus curvatus (Prokaryotes > Bacteria > Bacilli > Alicyclobacillus)
Genes are placed on KEGG's reference pathway by orthology. The organism may not use every step.
Class: Pathway map

[UDP-MurNAc biosynthesis, Fru-6P => UDP-MurNAc (module M00995, complete in this genome)]
1) D-Fructose 6-phosphate => D-Glucosamine 6-phosphate. L-Glutamine + D-Fructose 6-phosphate <=> L-Glutamate + D-Glucosamine 6-phosphate (R00768, EC 2.6.1.16). Catalysed by glutamine---fructose-6-phosphate transaminase (isomerizing): glmS (JZ785_10075), glmS (JZ785_16440), JZ785_20220.
2) D-Glucosamine 6-phosphate => alpha-D-Glucosamine 1-phosphate. alpha-D-Glucosamine 1-phosphate <=> D-Glucosamine 6-phosphate (R02060, EC 5.4.2.10). Catalysed by phosphoglucosamine mutase: JZ785_16445.
3) alpha-D-Glucosamine 1-phosphate => N-Acetyl-alpha-D-glucosamine 1-phosphate. Acetyl-CoA + alpha-D-Glucosamine 1-phosphate <=> CoA + N-Acetyl-alpha-D-glucosamine 1-phosphate (R05332, EC 2.3.1.157). Catalysed by bifunctional UDP-N-acetylglucosamine pyrophosphorylase / glucosamine-1-phosphate N-acetyltransferase: glmU (JZ785_17025).
4) N-Acetyl-alpha-D-glucosamine 1-phosphate => UDP-N-acetyl-alpha-D-glucosamine. UTP + N-Acetyl-alpha-D-glucosamine 1-phosphate <=> Diphosphate + UDP-N-acetyl-alpha-D-glucosamine (R00416, EC 2.7.7.23). Catalysed by bifunctional UDP-N-acetylglucosamine pyrophosphorylase / glucosamine-1-phosphate N-acetyltransferase: glmU.
5) UDP-N-acetyl-alpha-D-glucosamine => UDP-N-acetyl-3-(1-carboxyvinyl)-D-glucosamine. Phosphoenolpyruvate + UDP-N-acetyl-alpha-D-glucosamine <=> UDP-N-acetyl-3-(1-carboxyvinyl)-D-glucosamine + Orthophosphate (R00660, EC 2.5.1.7). Catalysed by UDP-N-acetylglucosamine 1-carboxyvinyltransferase: murA (JZ785_08770), murA (JZ785_19850).
6) UDP-N-acetyl-3-(1-carboxyvinyl)-D-glucosamine => UDP-N-acetylmuramate. UDP-N-acetylmuramate + NAD+ <=> UDP-N-acetyl-3-(1-carboxyvinyl)-D-glucosamine + NADH + H+ (R03191, EC 1.3.1.98). Catalysed by UDP-N-acetylmuramate dehydrogenase: murB (JZ785_23175). Alternatively: UDP-N-acetylmuramate + NADP+ <=> UDP-N-acetyl-3-(1-carboxyvinyl)-D-glucosamine + NADPH + H+ (R03192, EC 1.3.1.98). Catalysed by UDP-N-acetylmuramate dehydrogenase: murB.

[dTDP-L-Rha biosynthesis, Glc-1P => dTDP-L-Rha (module M00793, complete in this genome)]
1) D-Glucose 1-phosphate => dTDP-glucose. dTTP + D-Glucose 1-phosphate <=> Diphosphate + dTDP-glucose (R02328, EC 2.7.7.24). Catalysed by glucose-1-phosphate thymidylyltransferase: JZ785_13445.
2) dTDP-glucose => dTDP-4-oxo-6-deoxy-D-glucose. dTDP-glucose <=> dTDP-4-oxo-6-deoxy-D-glucose + H2O (R06513, EC 4.2.1.46). Catalysed by dTDP-glucose 4,6-dehydratase: rfbB (JZ785_13425).
3) dTDP-4-oxo-6-deoxy-D-glucose <=> dTDP-4-dehydro-beta-L-rhamnose (R06514, EC 5.1.3.13). Catalysed by dTDP-4-dehydrorhamnose 3,5-epimerase: rfbC (JZ785_13415).
4) dTDP-4-dehydro-beta-L-rhamnose => dTDP-L-rhamnose. dTDP-L-rhamnose + NADP+ <=> dTDP-4-dehydro-beta-L-rhamnose + NADPH + H+ (R02777, EC 1.1.1.133). Catalysed by dTDP-4-dehydrorhamnose reductase: rfbD (JZ785_13420).

[GDP-DDmanHep biosynthesis, sedoheptulose-7P => GDP-DDmanHep (module M01028, complete in this genome)]
1) Sedoheptulose 7-phosphate <=> D-glycero-alpha-D-manno-Heptose 7-phosphate (R09769, EC 5.3.1.28). Catalysed by D-sedoheptulose 7-phosphate isomerase: JZ785_20280, JZ785_22645.
2) D-glycero-alpha-D-manno-Heptose 7-phosphate => D-glycero-alpha-D-manno-Heptose 1,7-bisphosphate. D-glycero-alpha-D-manno-Heptose 7-phosphate + ATP <=> D-glycero-alpha-D-manno-Heptose 1,7-bisphosphate + ADP (R09770, EC 2.7.1.168). Catalysed by D-glycero-alpha-D-manno-heptose-7-phosphate kinase: JZ785_20290.
3) D-glycero-alpha-D-manno-Heptose 1,7-bisphosphate => D-glycero-alpha-D-manno-Heptose 1-phosphate. D-glycero-alpha-D-manno-Heptose 1,7-bisphosphate + H2O <=> D-glycero-alpha-D-manno-Heptose 1-phosphate + Orthophosphate (R09771, EC 3.1.3.83). Catalysed by D-glycero-D-manno-heptose 1,7-bisphosphate phosphatase: JZ785_05065, JZ785_20275.
4) D-glycero-alpha-D-manno-Heptose 1-phosphate => GDP-D-glycero-alpha-D-manno-heptose. D-glycero-alpha-D-manno-Heptose 1-phosphate + GTP <=> GDP-D-glycero-alpha-D-manno-heptose + Diphosphate (R09772, EC 2.7.7.71). Catalysed by D-glycero-alpha-D-manno-heptose 1-phosphate guanylyltransferase: JZ785_20285.

[UDP-Glc biosynthesis, Glc => UDP-Glc (module M00549, complete in this genome)]
1) alpha-D-Glucose => alpha-D-Glucose 6-phosphate. ATP + alpha-D-Glucose <=> ADP + alpha-D-Glucose 6-phosphate (R01786, EC 2.7.1.2). Catalysed by glucokinase: JZ785_06805, JZ785_15255, JZ785_20480, JZ785_22650, JZ785_25240, JZ785_26660.
2) alpha-D-Glucose 6-phosphate => D-Glucose 1-phosphate. D-Glucose 1-phosphate <=> alpha-D-Glucose 6-phosphate (R00959, EC 5.4.2.2). Catalysed by phosphoglucomutase: JZ785_15645.
3) D-Glucose 1-phosphate => UDP-glucose. UTP + D-Glucose 1-phosphate <=> Diphosphate + UDP-glucose (R00289, EC 2.7.7.9). Catalysed by UTP--glucose-1-phosphate uridylyltransferase: galU (JZ785_07545), galU (JZ785_22280).

[UDP-Gal biosynthesis, Gal => UDP-Gal (module M00554, complete in this genome)]
1) alpha-D-Galactose => alpha-D-Galactose 1-phosphate. ATP + alpha-D-Galactose <=> ADP + alpha-D-Galactose 1-phosphate (R01092, EC 2.7.1.6). Catalysed by galactokinase: JZ785_22315.
2) alpha-D-Galactose 1-phosphate => UDP-alpha-D-galactose. UDP-glucose + alpha-D-Galactose 1-phosphate <=> D-Glucose 1-phosphate + UDP-alpha-D-galactose (R00955, EC 2.7.7.12). Catalysed by UDPglucose--hexose-1-phosphate uridylyltransferase: galT (JZ785_22310).

[UDP-Xyl/L-Ara biosynthesis, UDP-Glc => UDP-Xyl => UDP-L-Ala (module M00997, partly present)]
1) UDP-glucose => UDP-glucuronate. UDP-glucose + H2O + 2 NAD+ <=> UDP-glucuronate + 2 NADH + 2 H+ (R00286, EC 1.1.1.22). Catalysed by UDPglucose 6-dehydrogenase: JZ785_07405, JZ785_26925.
2) UDP-glucuronate => UDP-D-xylose. UDP-glucuronate <=> UDP-D-xylose + CO2 (R01384, EC 4.1.1.35). Catalysed by UDP-glucuronate decarboxylase: JZ785_26920.
3) UDP-D-xylose <=> UDP-L-arabinose. Reaction R01473. No gene is listed for this step.

[GDP-Man biosynthesis, Fru-6P => GDP-Man (module M01000, partly present)]
1) D-Fructose 6-phosphate <=> D-Mannose 6-phosphate. D-Mannose 6-phosphate <=> D-Fructose 6-phosphate (R00772, EC 5.3.1.8). Catalysed by mannose-6-phosphate isomerase: JZ785_23395; mannose-1-phosphate guanylyltransferase / mannose-6-phosphate isomerase: JZ785_07540.
2) D-Mannose 6-phosphate => D-Mannose 1-phosphate. Reaction R01818. No gene is listed for this step.
3) D-Mannose 1-phosphate => GDP-mannose. GTP + D-Mannose 1-phosphate <=> Diphosphate + GDP-mannose (R00885, EC 2.7.7.13). Catalysed by mannose-1-phosphate guanylyltransferase: JZ785_22285, JZ785_23430; mannose-1-phosphate guanylyltransferase / mannose-6-phosphate isomerase: JZ785_07540.

[GDP-D-Rha biosynthesis, GDP-Man => GDP-D-Rha (module M01018, partly present)]
1) GDP-mannose => GDP-4-dehydro-6-deoxy-D-mannose. Reaction R00888. No gene is listed for this step.
2) GDP-4-dehydro-6-deoxy-D-mannose => GDP-6-deoxy-D-mannose. GDP-6-deoxy-D-mannose + NAD+ <=> GDP-4-dehydro-6-deoxy-D-mannose + NADH + H+ (R03397, EC 1.1.1.281). Catalysed by GDP-4-dehydro-6-deoxy-D-mannose reductase: JZ785_22290. Alternatively: GDP-6-deoxy-D-mannose + NADP+ <=> GDP-4-dehydro-6-deoxy-D-mannose + NADPH + H+ (R03399, EC 1.1.1.281). Catalysed by GDP-4-dehydro-6-deoxy-D-mannose reductase: JZ785_22290.

[Further reactions]
  Sedoheptulose 7-phosphate <=> D-glycero-beta-D-manno-Heptose 7-phosphate (R05645, EC 5.3.1.28). Catalysed by D-sedoheptulose 7-phosphate isomerase: JZ785_20280, JZ785_22645.
  D-glycero-beta-D-manno-Heptose 1,7-bisphosphate => D-glycero-beta-D-manno-Heptose 1-phosphate. D-glycero-beta-D-manno-Heptose 1,7-bisphosphate + H2O <=> D-glycero-beta-D-manno-Heptose 1-phosphate + Orthophosphate (R05647, EC 3.1.3.82). Catalysed by D-glycero-D-manno-heptose 1,7-bisphosphate phosphatase: JZ785_05065, JZ785_20275.
  D-Glucose 1-phosphate => CDP-glucose. CTP + D-Glucose 1-phosphate <=> Diphosphate + CDP-glucose (R00956, EC 2.7.7.33). Catalysed by glucose-1-phosphate cytidylyltransferase: rfbF (JZ785_26910).
  UDP-N-acetyl-2-amino-2-deoxy-D-glucuronate => UDP-2-acetamido-2-deoxy-alpha-D-ribo-hex-3-uluronate. UDP-N-acetyl-2-amino-2-deoxy-D-glucuronate + NAD+ <=> UDP-2-acetamido-2-deoxy-alpha-D-ribo-hex-3-uluronate + NADH + H+ (R10140, EC 1.1.1.335). Catalysed by UDP-N-acetyl-2-amino-2-deoxyglucuronate dehydrogenase: JZ785_25225.
  1,6-Anhydro-N-acetyl-beta-muramate => N-Acetylmuramic acid 6-phosphate. ATP + 1,6-Anhydro-N-acetyl-beta-muramate + H2O <=> ADP + N-Acetylmuramic acid 6-phosphate (R12755, EC 2.7.1.170). Catalysed by anhydro-N-acetylmuramic acid kinase: JZ785_23155.
  UDP-N-acetyl-alpha-D-glucosamine <=> UDP-N-acetyl-D-mannosamine (R00420, EC 5.1.3.14). Catalysed by UDP-N-acetylglucosamine 2-epimerase (non-hydrolysing): wecB (JZ785_19710).
  UDP-glucose <=> UDP-alpha-D-galactose (R00291, EC 5.1.3.2). Catalysed by UDP-glucose 4-epimerase: JZ785_13450, JZ785_20320, galE (JZ785_22320), galE (JZ785_22515).
  alpha-D-Glucose 6-phosphate <=> D-Fructose 6-phosphate (R13199, EC 5.3.1.9). Catalysed by glucose-6-phosphate isomerase: JZ785_26535.
  UDP-glucose => UDP-6-sulfoquinovose. UDP-glucose + Sulfite <=> UDP-6-sulfoquinovose + H2O (R05775, EC 3.13.1.1). Catalysed by UDP-sulfoquinovose synthase: JZ785_08505.
  D-Fructose => D-Fructose 6-phosphate. ATP + D-Fructose <=> ADP + D-Fructose 6-phosphate (R00760, EC 2.7.1.4). Catalysed by fructokinase: JZ785_23655.

[Modules complete in this genome]
  UDP-Glc biosynthesis, Glc => UDP-Glc (M00549)
  UDP-Gal biosynthesis, Gal => UDP-Gal (M00554)
  dTDP-L-Rha biosynthesis, Glc-1P => dTDP-L-Rha (M00793)
  UDP-GlcNAc biosynthesis, prokaryotes, Fru-6P => UDP-GlcNAc (M00909)
  UDP-MurNAc biosynthesis, Fru-6P => UDP-MurNAc (M00995)
  GDP-DDmanHep biosynthesis, sedoheptulose-7P => GDP-DDmanHep (M01028)
